Path2Models BMID000000140439: Pantothenate and CoA biosynthesis
Organism: Weeksella virosa (strain ATCC 43766 / DSM 16922 / JCM 21250 / NBRC 16016 / NCTC 11634 / CL345/78)
20 reactions and 29 genes.
The model assigns no subsystems; reactions are grouped by the KEGG pathway of their KEGG reaction, so a group may be only a fragment of its pathway. Arrows are two-way because the pipeline did not curate directions.

reaction | equation | compartment | EC | gene rule | PMID
MNXR392_i: pyruvate:pyruvate acetaldehydetransferase (decarboxylating) | H(+) + 2 pyruvate ⇌ CO(2) + 2-acetyllactate | intracellular | 2.2.1.6, 4.1.3.18 | Weevi_0072 or Weevi_0073 or MetaCyc_GHXX_74_MONOMER or MetaCyc_GHXX_73_MONOMER | -
MNXR3145_i: 2,3-Dihydroxy-3-methylbutanoate:NADP+ oxidoreductase (isomerizing) | H(+) + 2-acetyllactate + NADPH ⇌ NADP(+) + 2,3-dihydroxy-3-methylbutanoate | intracellular | 1.1.1.86 | Weevi_0074 or MetaCyc_GHXX_75_MONOMER | -
MNXR1535_i: 2,3-Dihydroxy-3-methylbutanoate hydro-lyase | 2,3-dihydroxy-3-methylbutanoate ⇌ H2O + 3-methyl-2-oxobutanoate | intracellular | 4.2.1.9 | Weevi_0071 or MetaCyc_GHXX_72_MONOMER | -
MNXR32586_i: L-Valine:2-oxoglutarate aminotransferase | 3-methyl-2-oxobutanoate + L-glutamate ⇌ L-valine zwitterion + 2-oxoglutarate | intracellular | 2.6.1.42, 2.6.1.6 | Weevi_0070 or Weevi_1505 or Weevi_1645 or MetaCyc_GHXX_71_MONOMER or MetaCyc_GHXX_1564_MONOMER | -
MNXR3626_i: 5,10-Methylenetetrahydrofolate:3-methyl-2-oxobutanoate hydroxymethyltransferase | (6R)-5,10-methylenetetrahydrofolate + H2O + 3-methyl-2-oxobutanoate ⇌ (6S)-5,6,7,8-tetrahydrofolate + 2-dehydropantoate | intracellular | 2.1.2.11 | Weevi_0622 or MetaCyc_GHXX_635_MONOMER | -
MNXR1788_i: (R)-Pantoate:NADP+ 2-oxidoreductase | H(+) + NADPH + 2-dehydropantoate ⇌ NADP(+) + (R)-pantoate | intracellular | 1.1.1.169 | - | -
MNXR4088_i: (R)-Pantoate:beta-alanine ligase (AMP-forming) | H(+) + diphosphate(3-) + AMP + (R)-pantothenate ⇌ beta-alanine zwitterion + ATP + (R)-pantoate | intracellular | 6.3.2.1 | Weevi_0982 or MetaCyc_GHXX_1018_MONOMER | -
MNXR855_i: L-aspartate 1-carboxy-lyase (beta-alanine-forming) | H(+) + L-aspartate(1-) ⇌ CO(2) + beta-alanine zwitterion | intracellular | 4.1.1.11, 4.1.1.15 | Weevi_0983 or MetaCyc_GHXX_1019_MONOMER | -
MNXR6078_i: Pantothenate amidohydrolase | H2O + (R)-pantothenate ⇌ beta-alanine zwitterion + (R)-pantoate | intracellular | 3.5.1.22 | Weevi_0982 | -
MNXR4382_i: N-[(R)-4'-Phosphopantothenoyl]-L-cysteine carboxy-lyase | H(+) + N-[(R)-4-phosphonatopantothenoyl]-L-cysteinate ⇌ CO(2) + D-pantetheine 4'-phosphate | intracellular | 4.1.1.36 | Weevi_2008 or MetaCyc_GHXX_2083_MONOMER | -
MNXR5843_i: ATP:pantothenate 4'-phosphotransferase | H(+) + D-pantetheine 4'-phosphate + ADP ⇌ pantetheine + ATP | intracellular | 2.7.1.33, 2.7.1.34 | Weevi_0818 | -
MNXR4514_i: ATP:pantetheine-4'-phosphate adenylyltransferase | H(+) + ATP + D-pantetheine 4'-phosphate ⇌ diphosphate(3-) + 3'-dephospho-CoA(2-) | intracellular | 2.7.7.3 | Weevi_0508 or MetaCyc_GHXX_520_MONOMER | -
MNXR1772_i: ATP:dephospho-CoA 3'-phosphotransferase | H(+) + CoA + ADP ⇌ ATP + 3'-dephospho-CoA(2-) | intracellular | 2.7.1.24 | Weevi_0676 or MetaCyc_GHXX_695_MONOMER | -
MNXR1773_i: Dephospho-CoA nucleotidohydrolase | H2O + 3'-dephospho-CoA(2-) ⇌ 2 H(+) + AMP + D-pantetheine 4'-phosphate | intracellular | 3.6.1.9 | Weevi_0508 | -
MNXR35616_i: [Acyl-carrier-protein] 4'-pantetheine-phosphohydrolase | H2O + holo-[acyl-carrier protein] ⇌ apo-[acyl-carrier protein] + D-pantetheine 4'-phosphate | intracellular | 3.1.4.14 | MetaCyc_GHXX_604_MONOMER | -
MNXR35618_i: CoA:apo-[acyl-carrier-protein] pantetheinephosphotransferase | CoA + apo-[acyl-carrier protein] ⇌ adenosine 3',5'-bisphosphate + holo-[acyl-carrier protein] | intracellular | 2.7.8.-, 2.7.8.7 | MetaCyc_GHXX_779_MONOMER | -
MNXR4401_i: (R)-4'-Phosphopantothenate:L-cysteine ligase | H(+) + diphosphate(3-) + AMP + N-[(R)-4-phosphonatopantothenoyl]-L-cysteinate ⇌ ATP + (R)-4'-phosphopantothenate + L-cysteine zwitterion | intracellular | 6.3.2.5 | Weevi_2008 | -
MNXR4400_i: (R)-4'-Phosphopantothenate:L-cysteine ligase | (R)-4'-phosphopantothenate + L-cysteine zwitterion + CTP(3-) ⇌ H(+) + diphosphate(3-) + CMP + N-[(R)-4-phosphonatopantothenoyl]-L-cysteinate | intracellular | 6.3.2.5 | Weevi_2008 or MetaCyc_GHXX_2083_MONOMER | -
MNXR15661_i: ATP:pantothenate 4'-phosphotransferase | H(+) + N-[(R)-4-phosphonatopantothenoyl]-L-cysteinate + ADP ⇌ ATP + N-[(R)-pantothenoyl]-L-cysteinate | intracellular | 2.7.1.33 | Weevi_0818 | -
MNXR4362_i: ATP:pantothenate 4'-phosphotransferase | H(+) + (R)-4'-phosphopantothenate + ADP ⇌ ATP + (R)-pantothenate | intracellular | 2.7.1.33 | Weevi_0818 or MetaCyc_GHXX_849_MONOMER | -